KBase model GCF_000723425.2: Terpenoid backbone biosynthesis
Organism: Mycobacterium marinum E11
16 reactions and 15 genes.
The model file names no subsystems; reactions are grouped by the subsystem or pathway that their identifiers have in BiGG, VMH, KEGG or MetaCyc, so a group may be only a fragment of its pathway.

1. dimethyallyl diphosphate:NADP+ oxidoreductase, EC 1.17.1.2
   NADPH + H+ + 1-Hydroxy-2-methyl-2-butenyl 4-diphosphate => H2O + NADP + DMAPP  (cytosol)
   Genes: MMARE11_RS20675

2. Isopentenyl-diphosphate delta3-delta2-isomerase, EC 5.3.3.2
   Isopentenyldiphosphate <=> DMAPP  (cytosol)
   Genes: idi or fni

3. Dimethylallyl-diphosphate:isopentenyl-diphosphate, EC 2.5.1.1
   Isopentenyldiphosphate + DMAPP => PPi + H+ + Geranyldiphosphate  (cytosol)
   Genes: idsA2 and idsB and MMARE11_RS24370 and idsB and MMARE11_RS22970 and idsB

4. Geranyl-diphosphate:isopentenyl-diphosphate geranyltrans-transferase, EC 2.5.1.10
   Isopentenyldiphosphate + Geranyldiphosphate => PPi + H+ + Farnesyldiphosphate  (cytosol)
   Genes: grcC1 or (idsA2 and idsB and MMARE11_RS24370 and idsB and MMARE11_RS22970 and idsB)

5. trans,trans-Farnesyl-diphosphate:isopentenyl-diphosphate farnesyltranstransferase, EC 2.5.1.29
   Isopentenyldiphosphate + Farnesyldiphosphate => PPi + H+ + Geranylgeranyl diphosphate  (cytosol)
   Genes: MMARE11_RS24370 or grcC1 or (idsA2 and MMARE11_RS24370 and MMARE11_RS22970)

6. Undecaprenyl diphosphate synthase, EC 2.5.1.31
   8 Isopentenyldiphosphate + Farnesyldiphosphate => 8 PPi + 8 H+ + Bactoprenyl diphosphate  (cytosol)

7. 1-Deoxy-D-xylulose-5-phosphate isomeroreductase, EC 1.1.1.267
   NADP + 2-C-methyl-D-erythritol4-phosphate <=> NADPH + H+ + 1-deoxy-D-xylulose5-phosphate  (cytosol)
   Genes: dxr

8. 1-hydroxy-2-methyl-2-(E)-butenyl 4-diphosphate reductase (dmpp), EC 1.17.1.2
   NADH + H+ + 1-Hydroxy-2-methyl-2-butenyl 4-diphosphate => H2O + NAD + DMAPP  (cytosol)
   Genes: MMARE11_RS20675

9. ATP:(R)-mevalonate 5-phosphotransferase, EC 2.7.1.36
   ATP + Mevalonic acid <=> ADP + H+ + 5-phosphomevalonate  (cytosol)
   Genes: mvk

10. ATP:(R)-5-phosphomevalonate phosphotransferase, EC 2.7.4.2
   ATP + H+ + 5-phosphomevalonate <=> ADP + 5-diphosphomevalonate  (cytosol)
   Genes: MMARE11_RS15350

11. ATP:(R)-5-diphosphomevalonate carboxy-lyase (adding ATP; isopentenyl-diphosphate-forming), EC 4.1.1.33
   ATP + 5-diphosphomevalonate => ADP + Phosphate + CO2 + Isopentenyldiphosphate  (cytosol)
   Genes: mvaD

12. isopentenyl-diphosphate:NAD+ oxidoreductase, EC 1.17.1.2
   NADH + H+ + 1-Hydroxy-2-methyl-2-butenyl 4-diphosphate => H2O + NAD + Isopentenyldiphosphate  (cytosol)
   Genes: MMARE11_RS20675

13. CTP: 2-C-Methyl-D-erythritol 4-phosphate cytidylyltransferase, EC 2.7.7.60
   CTP + 2-C-methyl-D-erythritol4-phosphate <=> PPi + 4--cytidine5-diphospho-2-C-methyl-D-erythritol  (cytosol)
   Genes: ispD

14. ATP:4-(Cytidine 5'-diphospho)-2-C-methyl-D-erythritol 2-phosphotransferase, EC 2.7.1.148
   ATP + 4--cytidine5-diphospho-2-C-methyl-D-erythritol <=> ADP + H+ + 2-phospho-4--cytidine5-diphospho-2-C-methyl-D-erythritol  (cytosol)
   Genes: MMARE11_RS21260

15. 2-Phospho-4-(cytidine 5'-diphospho)-2-C-methyl-D-erythritol CMP-lyase (cyclizing), EC 4.6.1.12
   2-phospho-4--cytidine5-diphospho-2-C-methyl-D-erythritol <=> CMP + 2-C-methyl-D-erythritol2-4-cyclodiphosphate  (cytosol)
   Genes: ispF

16. isopentenyl-diphosphate:NAD(P)+ oxidoreductase, EC 1.17.1.2
   NADPH + H+ + 1-Hydroxy-2-methyl-2-butenyl 4-diphosphate => H2O + NADP + Isopentenyldiphosphate  (cytosol)
   Genes: MMARE11_RS20675